Pentose phosphate pathway in Novosphingobium aromaticivorans DSM 12444
Subsystem of KBase model GCF_000013325.1, a genome-scale metabolic model of Novosphingobium aromaticivorans DSM 12444. It holds 11 reactions and 13 genes.
The model file names no subsystems; reactions are grouped by the subsystem or pathway that their identifiers have in BiGG, VMH, KEGG or MetaCyc, so a group may be only a fragment of its pathway.

reaction | equation | compartment | EC | gene rule | PMID
rxn01123_c0: ATP:2-dehydro-3-deoxy-D-gluconate 6-phosphotransferase | ATP + 2-keto-3-deoxygluconate ⇌ ADP + H+ + 2-Keto-3-deoxy-6-phosphogluconate | cytosol | 2.7.1.178, 2.7.1.45 | SARO_RS18455 and SARO_RS19240 | -
rxn03884_c0: 2-dehydro-3-deoxy-D-gluconate-6-phosphate D-glyceraldehyde-3-phosphate-lyase | 2-Keto-3-deoxy-6-phosphogluconate ⇌ Pyruvate + Glyceraldehyde3-phosphate | cytosol | 4.1.2.-, 4.1.2.14 | SARO_RS12945 | -
rxn01333_c0: sedoheptulose-7-phosphate:D-glyceraldehyde-3-phosphate glyceronetransferase | Glyceraldehyde3-phosphate + Sedoheptulose7-phosphate ⇌ D-fructose-6-phosphate + D-Erythrose4-phosphate | cytosol | 2.2.1.2 | SARO_RS12025 | -
rxn01200_c0: Sedoheptulose-7-phosphate:D-glyceraldehyde-3-phosphate glycolaldehyde transferase | Glyceraldehyde3-phosphate + Sedoheptulose7-phosphate ⇌ ribose-5-phosphate + D-Xylulose5-phosphate | cytosol | 2.2.1.1 | SARO_RS09875 | -
rxn00777_c0: D-ribose-5-phosphate aldose-ketose-isomerase | ribose-5-phosphate ⇌ D-Ribulose5-phosphate | cytosol | 5.3.1.6 | SARO_RS11265 | -
rxn01116_c0: D-Ribulose-5-phosphate 3-epimerase | D-Ribulose5-phosphate ⇌ D-Xylulose5-phosphate | cytosol | 5.1.3.1 | SARO_RS00520 | -
rxn00770_c0: ATP:D-ribose-5-phosphate diphosphotransferase | ATP + ribose-5-phosphate ⇌ AMP + H+ + PRPP | cytosol | 2.7.6.1 | SARO_RS18785 and SARO_RS04850 | -
rxn01975_c0: beta-D-Glucose-6-phosphate:NADP+ 1-oxoreductase | NADP + beta-D-Glucose 6-phosphate ⇌ NADPH + H+ + 6-phospho-D-glucono-1-5-lactone | cytosol | 1.1.1.49 | SARO_RS09480 | -
rxn01476_c0: 6-Phospho-D-glucono-1,5-lactone lactonohydrolase | H2O + 6-phospho-D-glucono-1-5-lactone → H+ + 6-Phospho-D-gluconate | cytosol | 3.1.1.31 | SARO_RS09485 | -
rxn01477_c0: 6-Phospho-D-gluconate hydro-lyase(2-dehydro-3-deoxy-6-phospho-D-gluconate-forming) | 6-Phospho-D-gluconate → H2O + 2-Keto-3-deoxy-6-phosphogluconate | cytosol | 4.2.1.12 | SARO_RS09490 | -
rxn01107_c0: D-Glucono-1,5-lactone lactonohydrolase | H2O + Gluconolactone → H+ + GLCN | cytosol | 3.1.1.17 | SARO_RS05005 | -